One subsystem of GCF_016697325.1 (pascalaldo/bigg_models_data), a genome-scale metabolic model of an organism or community that the file does not name: 11 reactions and 6 genes.
The model file names no subsystems; reactions are grouped by the subsystem or pathway that their identifiers have in BiGG, VMH, KEGG or MetaCyc, so a group may be only a fragment of its pathway.

- H2O + Two linked disacharide pentapeptide and tripeptide murein units (uncrosslinked, middle of chain) → D-Alanine + Two linked disacharide tetrapeptide and tripeptide murein units (uncrosslinked, middle of chain) in the periplasm. Murein D,D-carboxypeptidase (murein5p3p) (periplasm) (EC 3.4.16.4), encoded by CLOINNGCF_016697325_20915.
- 2 Undecaprenyl-diphospho-N-acetylmuramoyl-(N-acetylglucosamine)-L-ala-D-glu-meso-2,6-diaminopimeloyl-D-ala-D-ala [cytosol] → 2 H+ [cytosol] + Two linked disacharide pentapeptide murein units (uncrosslinked, middle of chain) [periplasm] + 2 Undecaprenyl diphosphate [cytosol]. Murein polymerizing transglycosylase, encoded by CLOINNGCF_016697325_09655 or CLOINNGCF_016697325_11100 or CLOINNGCF_016697325_18770 or CLOINNGCF_016697325_19610 or CLOINNGCF_016697325_20345 or (CLOINNGCF_016697325_09655 and CLOINNGCF_016697325_19610) or (CLOINNGCF_016697325_11100 and CLOINNGCF_016697325_20345) or (CLOINNGCF_016697325_19610 and CLOINNGCF_016697325_20345).
- Two linked disacharide pentapeptide murein units (uncrosslinked, middle of chain) → D-Alanine + Two disacharide linked murein units, pentapeptide crosslinked tetrapeptide (A2pm->D-ala) (middle of chain) in the periplasm. Murein crosslinking transpeptidase 1A:(A2pm->D-ala) (periplasm), encoded by CLOINNGCF_016697325_09655 or CLOINNGCF_016697325_20345.
- H2O + Two disacharide linked murein units, pentapeptide crosslinked tetrapeptide (A2pm->D-ala) (middle of chain) → D-Alanine + Two disacharide linked murein units, tetrapeptide corsslinked tetrapeptide (A2pm->D-ala) (middle of chain) in the periplasm. Murein D,D-carboxypeptidase (murein5px4p) (periplasm) (EC 3.4.16.4), encoded by CLOINNGCF_016697325_20915.
- Two linked disacharide pentapeptide murein units (uncrosslinked, middle of chain) → D-Alanyl-D-alanine + Two disacharide linked murein units, pentapeptide corsslinked tripeptide (A2pm->A2pm) (middle of chain) in the periplasm. Murein crosslinking transpeptidase 1B:(A2pm->A2pm) (periplasm), encoded by CLOINNGCF_016697325_09655 or CLOINNGCF_016697325_20345.
- H2O + Two linked disacharide pentapeptide murein units (uncrosslinked, middle of chain) → D-Alanine + Two linked disacharide pentapeptide and tetrapeptide murein units (uncrosslinked, middle of chain) in the periplasm. Murein D,D-carboxypeptidase (murein5p5p) (periplasm) (EC 3.4.16.4), encoded by CLOINNGCF_016697325_20915.
- H2O + Two linked disacharide pentapeptide and tetrapeptide murein units (uncrosslinked, middle of chain) → D-Alanine + Two linked disacharide tetrapeptide murein units (uncrosslinked, middle of chain) in the periplasm. Murein D,D-carboxypeptidase (murein5p4p) (periplasm) (EC 3.4.16.4), encoded by CLOINNGCF_016697325_20915.
- H2O + Two linked disacharide tetrapeptide murein units (uncrosslinked, middle of chain) → D-Alanine + Two linked disacharide tetrapeptide and tripeptide murein units (uncrosslinked, middle of chain) in the periplasm. Murein L,D-carboxypeptidase (murein4p4p) (periplasm) (EC 3.4.17.13), no gene assigned.
- Two linked disacharide pentapeptide murein units (uncrosslinked, middle of chain) [periplasm] + Undecaprenyl-diphospho-N-acetylmuramoyl-(N-acetylglucosamine)-L-ala-D-glu-meso-2,6-diaminopimeloyl-D-ala-D-ala [cytosol] → H+ [cytosol] + Three linked disacharide pentapeptide murein units (uncrosslinked, middle of chain) [periplasm] + Undecaprenyl diphosphate [cytosol]. Murein polymerizing transglycosylase 2 (three linked units), encoded by CLOINNGCF_016697325_09655 or CLOINNGCF_016697325_11100 or CLOINNGCF_016697325_19610 or CLOINNGCF_016697325_20345 or (CLOINNGCF_016697325_09655 and CLOINNGCF_016697325_19610) or (CLOINNGCF_016697325_11100 and CLOINNGCF_016697325_20345) or (CLOINNGCF_016697325_19610 and CLOINNGCF_016697325_20345).
- Three linked disacharide pentapeptide murein units (uncrosslinked, middle of chain) → 2 D-Alanine + Three disacharide linked murein units (pentapeptide crosslinked tetrapeptide (A2pm->D-ala) tetrapeptide corsslinked tetrapeptide (A2pm->D-ala)) (middle of chain) in the periplasm. Murein crosslinking transpeptidase 1A:(A2pm->D-ala) (periplasm), encoded by CLOINNGCF_016697325_09655 or CLOINNGCF_016697325_20345.
- H2O + Three disacharide linked murein units (pentapeptide crosslinked tetrapeptide (A2pm->D-ala) tetrapeptide corsslinked tetrapeptide (A2pm->D-ala)) (middle of chain) → D-Alanine + Three disacharide linked murein units (tetrapeptide crosslinked tetrapeptide (A2pm->D-ala) & tetrapeptide corsslinked tetrapeptide (A2pm->D-ala)) (middle of chain) in the periplasm. Murein D,D-carboxypeptidase (murein5px4px4p) (periplasm) (EC 3.4.16.4), encoded by CLOINNGCF_016697325_20915.

Genes: CLOINNGCF_016697325_09655, CLOINNGCF_016697325_20345, CLOINNGCF_016697325_20915, CLOINNGCF_016697325_11100, CLOINNGCF_016697325_18770, CLOINNGCF_016697325_19610

Subsystem: Murein Biosynthesis